Beta-alanine metabolism in Escherichia coli KTE125
Subsystem of AGORA2 Escherichia coli KTE125, a genome-scale metabolic model of Escherichia coli KTE125, version 2.01. It holds 8 reactions and 18 genes.

1. Aminobutyraldehyde Dehydrogenase, EC 1.2.1.-, 1.2.1.19, 1.2.1.3
   4-Aminobutanal + H2O + NAD+ => 4-Aminobutanoate + 2 H+ + NADH  (cytosol)
   Genes: (WP_001587020.1 or WP_000153502.1 or WP_001075657.1 or WP_000183978.1) or WIO_RS15930 or (WP_000799961.1 or WIO_RS05400 or WP_001289182.1) or WIO_RS16245
   Rhea 19108; KEGG R02549; MetaNetX MNXR95191

2. 4-Aminobutyraldehyde:nad[c]+ oxidoreductase, EC 1.2.1.3
   4-Aminobutanal + H2O + NADP+ <=> 4-Aminobutanoate + 2 H+ + NADPH  (cytosol)
   Genes: WP_001587020.1 or WP_001075657.1 or WP_000153502.1 or WP_000183978.1
   MetaNetX MNXR14923

3. Aspartate 1-Decarboxylase, EC 4.1.1.11, 4.1.1.15
   L-aspartate + H+ => beta-alanine + CO2  (cytosol)
   Genes: 1169382.3.177.peg
   Rhea 19500; KEGG R00489; MetaNetX MNXR96077

4. beta-Alanyl-N(pai)-methyl-L-histidine hydrolase
   Anserine + H2O <=> 3-Methylhistidine + beta-alanine  (cytosol)
   Genes: WP_000444561.1

5. N-(D-1-carboxyethyl)-beta-alanine:NAD+ oxidoreductase(beta-alanine-forming)
   beta-Alanopine + H2O + NAD+ <=> beta-alanine + H+ + NADH + Pyruvate  (cytosol)
   Genes: WP_000624375.1 or WIO_RS19740

6. N-Acetyl-beta-alanine amidohydrolase
   H2O + N-Acetyl-beta-alanine <=> Acetate + beta-alanine  (cytosol)
   Genes: WP_001309781.1 or WIO_RS21125 or WP_000271154.1

7. beta-Alanyl-CoA cmmonia-lyase
   beta-Alanyl-CoA <=> H+ + Ammonium + acryloyl-CoA(4-)  (cytosol)
   Genes: WIO_RS02255 or WP_001230087.1

8. Beta-Aminopropion Aldehyde:NAD+ Oxidoreductase
   beta-Aminopropion aldehyde + H2O + NAD+ => beta-alanine + 2 H+ + NADH  (cytosol)
   Genes: (WP_000183978.1 or WP_001587020.1 or WP_000153502.1 or WP_001075657.1) or WIO_RS16245
   MetaNetX MNXR95891